C_acetobutylicum (DriesClose/Validation-PaRMMoSaHN): glycogen biosynthesis III (from alpha-maltose 1-phosphate)
Organism: an organism or community that the file does not name
7 reactions and 3 genes.

- Glucose-1-phosphate <-> D-glucose-6-phosphate in the cytosol. alpha-D-Glucose 1-phosphate 1,6-phosphomutase (EC 5.4.2.2, 2.7.5.1), encoded by BCPNCO_11940.
- Ribose 1-phosphate <-> ribose-5-phosphate in the cytosol. D-Ribose 1,5-phosphomutase (EC 5.4.2.7, 2.7.5.6), encoded by BCPNCO_10615 or BCPNCO_11940.
- alpha-D-Hexose 1-phosphate <-> alpha-D-Hexose 6-phosphate in the cytosol. alpha-D-Hexose 1-phosphate 1,6-phosphomutase (EC 5.4.2.2, 2.7.5.1), encoded by BCPNCO_11940.
- branching glycogen -> Glycogen in the cytosol. 1,4-alpha-glucan branching enzyme (glycogen -> bglycogen) (EC 2.4.1.18), encoded by BCPNCO_12355.
- Amylose <-> Glycogen in the cytosol. 1,4-alpha-glucan branching enzyme (EC 2.4.1.18), encoded by BCPNCO_12355.
- Glucose-1-phosphate <-> beta-D-Glucose 6-phosphate in the cytosol. alpha-D-glucose 1,6-phosphomutase (EC 5.4.2.2, 2.7.5.1), encoded by BCPNCO_11940.
- Ribose 1-phosphate <-> alpha-D-Ribose 5-phosphate in the cytosol. D-Ribose 1,5-phosphomutase (EC 5.4.2.7, 2.7.5.6), encoded by BCPNCO_10615 or BCPNCO_11940.